One subsystem of AGORA2 Acinetobacter baumannii ABNIH5, a genome-scale metabolic model of Acinetobacter baumannii ABNIH5, version 2.01: 305 reactions (part 2 of 2).

- Glycylproline [extracellular space] ⇌ Glycylproline [periplasm]. Glycylproline diffusion extracellular to periplasm, no gene assigned.
- ATP [cytosol] + Glycylproline [periplasm] + H2O [cytosol] → ADP [cytosol] + Glycylproline [cytosol] + H+ [cytosol] + phosphate [cytosol]. Glycyl-L-proline transport via ABC system, periplasmatic, no gene assigned.
- Glycyl-L-tyrosine [extracellular space] ⇌ Glycyl-L-tyrosine [periplasm]. Glycyl-L-tyrosine diffusion extracellular to periplasm, no gene assigned.
- ATP [cytosol] + Glycyl-L-tyrosine [periplasm] + H2O [cytosol] → ADP [cytosol] + Glycyl-L-tyrosine [cytosol] + H+ [cytosol] + phosphate [cytosol]. Glycyl-L-tyrosine transport via ABC system, periplasmatic, no gene assigned.
- Glycine [extracellular space] ⇌ Glycine [periplasm]. Glycine diffusion extracellular to periplasm, no gene assigned.
- Glycine [periplasm] + H+ [periplasm] ⇌ Glycine [cytosol] + H+ [cytosol]. Glycine Reversible Transport via Proton Symport, periplasmatic, no gene assigned.
- H2O [extracellular space] ⇌ H2O [periplasm]. Water diffusion extracellular to periplasm, no gene assigned.
- H2O [periplasm] ⇌ H2O [cytosol]. H2O Transport via Diffusion, periplasmatic, no gene assigned.
- Malonate [extracellular space] ⇌ Malonate [periplasm]. Malonate diffusion extracellular to periplasm, no gene assigned.
- Malonate [periplasm] + Sodium [periplasm] ⇌ Malonate [cytosol] + Sodium [cytosol]. Transport of malonate [extraorganism-cytosol](secondary symport), periplasmatic, no gene assigned.
- Hexadecanoate (n-C16:0) [extracellular space] ⇌ Hexadecanoate (n-C16:0) [periplasm]. Hexadecanoate (n-C16:0) diffusion extracellular to periplasm, no gene assigned.
- H+ [periplasm] + Hexadecanoate (n-C16:0) [periplasm] → H+ [cytosol] + Hexadecanoate (n-C16:0) [cytosol]. Hexadecanoate transport via proton symport, periplasmatic, no gene assigned.
- hexanesulfonate [extracellular space] ⇌ hexanesulfonate [periplasm]. hexanesulfonate diffusion extracellular to periplasm, no gene assigned.
- ATP [cytosol] + H2O [cytosol] + hexanesulfonate [periplasm] → ADP [cytosol] + H+ [cytosol] + hexanesulfonate [cytosol] + phosphate [cytosol]. hexanesulfonate transport via ABC system, periplasmatic, no gene assigned.
- ATP [cytosol] + H2O [cytosol] + Hg2+ [cytosol] → ADP [cytosol] + H+ [cytosol] + Hg2+ [periplasm] + phosphate [cytosol]. Mercury (Hg+2) ABC transporter, periplasmatic, no gene assigned.
- Hg2+ [extracellular space] ⇌ Hg2+ [periplasm]. Hg2+ diffusion extracellular to periplasm, no gene assigned.
- L-histidine [extracellular space] ⇌ L-histidine [periplasm]. L-histidine diffusion extracellular to periplasm, no gene assigned.
- L-histidine [cytosol] ⇌ L-histidine [periplasm]. Transport of L-Histidine by Y+ Transporter, periplasmatic, no gene assigned.
- ATP [cytosol] + H2O [cytosol] + L-histidine [periplasm] → ADP [cytosol] + H+ [cytosol] + L-histidine [cytosol] + phosphate [cytosol]. L-histidine transport via ABC system, periplasmatic (EC 3.6.3.21), no gene assigned.
- H+ [periplasm] + L-histidine [periplasm] → H+ [cytosol] + L-histidine [cytosol]. L histidine transport in via proton symport, periplasmatic, no gene assigned.
- Hypoxanthine [extracellular space] ⇌ Hypoxanthine [periplasm]. Hypoxanthine diffusion extracellular to periplasm, no gene assigned.
- Hypoxanthine [periplasm] ⇌ Hypoxanthine [cytosol]. Hypoxanthine Transport, periplasmatic, no gene assigned.
- H+ [extracellular space] ⇌ H+ [periplasm]. proton diffusion extracellular to periplasm, no gene assigned.
- L-isoleucine [extracellular space] ⇌ L-isoleucine [periplasm]. L-isoleucine diffusion extracellular to periplasm, no gene assigned.
- H+ [periplasm] + L-isoleucine [periplasm] ⇌ H+ [cytosol] + L-isoleucine [cytosol]. L-isoleucine reversible transport via proton symport, periplasmatic, no gene assigned.
- Isethionic acid [extracellular space] ⇌ Isethionic acid [periplasm]. Isethionic acid diffusion extracellular to periplasm, no gene assigned.
- ATP [cytosol] + H2O [cytosol] + Isethionic acid [periplasm] → ADP [cytosol] + H+ [cytosol] + Isethionic acid [cytosol] + phosphate [cytosol]. isethionate transport via ABC system, periplasmatic, no gene assigned.
- D-lactate [extracellular space] ⇌ D-lactate [periplasm]. D-lactate diffusion extracellular to periplasm, no gene assigned.
- H+ [periplasm] + D-lactate [periplasm] ⇌ H+ [cytosol] + D-lactate [cytosol]. D-Lactate Transport via Proton Symport, periplasmatic, no gene assigned.
- L-lactate [extracellular space] ⇌ L-lactate [periplasm]. L-lactate diffusion extracellular to periplasm, no gene assigned.
- H+ [periplasm] + L-lactate [periplasm] ⇌ H+ [cytosol] + L-lactate [cytosol]. L-Lactate Reversible Transport via Proton Symport, periplasmatic, no gene assigned.
- L-cysteate(1-) [extracellular space] ⇌ L-cysteate(1-) [periplasm]. L-cysteate(1-) diffusion extracellular to periplasm, no gene assigned.
- L-cysteate(1-) [periplasm] + ATP [cytosol] + H2O [cytosol] → L-cysteate(1-) [cytosol] + ADP [cytosol] + H+ [cytosol] + phosphate [cytosol]. L-cysteate transport via ABC system, periplasmatic, no gene assigned.
- L-leucine [extracellular space] ⇌ L-leucine [periplasm]. L-leucine diffusion extracellular to periplasm, no gene assigned.
- H+ [periplasm] + L-leucine [periplasm] ⇌ H+ [cytosol] + L-leucine [cytosol]. L-leucine reversible transport via proton symport, periplasmatic, no gene assigned.
- L-lysine [extracellular space] ⇌ L-lysine [periplasm]. L-lysine diffusion extracellular to periplasm, no gene assigned.
- H+ [periplasm] + L-lysine [cytosol] → H+ [cytosol] + L-lysine [periplasm]. L-lysine transport out via proton antiport (cytoplasm to extracellular), periplasmatic, no gene assigned.
- Maltose [extracellular space] ⇌ Maltose [periplasm]. Maltose diffusion extracellular to periplasm, no gene assigned.
- Maltose [periplasm] + Phosphoenolpyruvate [cytosol] → Maltose 6-phosphate [cytosol] + Pyruvate [cytosol]. maltose transport via PEP:Pyr PTS, periplasmatic, no gene assigned.
- L-malate [extracellular space] ⇌ L-malate [periplasm]. (S)-malate(2-) diffusion extracellular to periplasm, no gene assigned.
- 2 H+ [periplasm] + L-malate [periplasm] → 2 H+ [cytosol] + L-malate [cytosol]. Malate transport via proton symport (2 H), periplasmatic, no gene assigned.
- H+ [periplasm] + L-malate [periplasm] ⇌ H+ [cytosol] + L-malate [cytosol]. L-malate reversible transport via proton symport, periplasmatic, no gene assigned.
- D-Mannose [extracellular space] ⇌ D-Mannose [periplasm]. D-Mannose diffusion extracellular to periplasm, no gene assigned.
- D-Mannose [periplasm] + Phosphoenolpyruvate [cytosol] → D-Mannose 6-phosphate [cytosol] + Pyruvate [cytosol]. D-mannose transport via PEP:Pyr PTS, periplasmatic, no gene assigned.
- methanol [extracellular space] ⇌ methanol [periplasm]. methanol diffusion extracellular to periplasm, no gene assigned.
- methanol [periplasm] ⇌ methanol [cytosol]. Methanol Diffusion, periplasmatic, no gene assigned.
- L-methionyl-L-alanine [extracellular space] ⇌ L-methionyl-L-alanine [periplasm]. L-methionyl-L-alanine diffusion extracellular to periplasm, no gene assigned.
- ATP [cytosol] + H2O [cytosol] + L-methionyl-L-alanine [periplasm] → ADP [cytosol] + H+ [cytosol] + L-methionyl-L-alanine [cytosol] + phosphate [cytosol]. L-methionyl-L-alanine transport via ABC system, periplasmatic, no gene assigned.
- L-methionine-R-sulfoxide [extracellular space] ⇌ L-methionine-R-sulfoxide [periplasm]. L-methionine-R-sulfoxide diffusion extracellular to periplasm, no gene assigned.
- ATP [cytosol] + H2O [cytosol] + L-methionine-R-sulfoxide [periplasm] → ADP [cytosol] + H+ [cytosol] + L-methionine-R-sulfoxide [cytosol] + phosphate [cytosol]. L-methionine R-oxide transport via ABC system, periplasmatic, no gene assigned.
- L-Methionine Sulfoxide [extracellular space] ⇌ L-Methionine Sulfoxide [periplasm]. L-Methionine Sulfoxide diffusion extracellular to periplasm, no gene assigned.
- ATP [cytosol] + H2O [cytosol] + L-Methionine Sulfoxide [periplasm] → ADP [cytosol] + H+ [cytosol] + L-Methionine Sulfoxide [cytosol] + phosphate [cytosol]. L-methionine S-oxide transport via ABC system, periplasmatic, no gene assigned.
- D-Methionine [extracellular space] ⇌ D-Methionine [periplasm]. D-Methionine diffusion extracellular to periplasm, no gene assigned.
- ATP [cytosol] + H2O [cytosol] + D-Methionine [periplasm] → ADP [cytosol] + H+ [cytosol] + D-Methionine [cytosol] + phosphate [cytosol]. D-methionine transport via ABC system, periplasmatic, no gene assigned.
- L-methionine [extracellular space] ⇌ L-methionine [periplasm]. L-methionine diffusion extracellular to periplasm, no gene assigned.
- ATP [cytosol] + H2O [cytosol] + L-methionine [periplasm] → ADP [cytosol] + H+ [cytosol] + L-methionine [cytosol] + phosphate [cytosol]. L-methionine transport via ABC system, periplasmatic, no gene assigned.
- magnesium [extracellular space] ⇌ magnesium [periplasm]. magnesium diffusion extracellular to periplasm, no gene assigned.
- ATP [cytosol] + H2O [cytosol] + magnesium [periplasm] → ADP [cytosol] + H+ [cytosol] + magnesium [cytosol] + phosphate [cytosol]. magnesium transport via ABC system, periplasmatic, no gene assigned.
- magnesium [cytosol] ⇌ magnesium [periplasm]. magnesium transport in/out via permease (no H+), periplasmatic, no gene assigned.
- Menaquinone 8 [cytosol] ⇌ Menaquinone 8 [periplasm]. Menaquinone Secretion/ Uptake (Menaquinone 8), periplasmatic, no gene assigned.
- Menaquinone 8 [extracellular space] ⇌ Menaquinone 8 [periplasm]. Menaquinone 8 diffusion extracellular to periplasm, no gene assigned.
- Mn2+ [extracellular space] ⇌ Mn2+ [periplasm]. Mn2+ diffusion extracellular to periplasm, no gene assigned.
- H+ [periplasm] + Mn2+ [periplasm] → H+ [cytosol] + Mn2+ [cytosol]. manganese transport in via proton symport, periplasmatic, no gene assigned.
- D-Mannitol [extracellular space] ⇌ D-Mannitol [periplasm]. D-Mannitol diffusion extracellular to periplasm, no gene assigned.
- D-Mannitol [periplasm] + Phosphoenolpyruvate [cytosol] → D-Mannitol 1-phosphate [cytosol] + Pyruvate [cytosol]. mannitol transport via PEP:Pyr PTS, periplasmatic, no gene assigned.
- 3-(n-Morpholino)Propanesulfonic Acid [extracellular space] ⇌ 3-(n-Morpholino)Propanesulfonic Acid [periplasm]. 3-(n-Morpholino)Propanesulfonic Acid diffusion extracellular to periplasm, no gene assigned.
- ATP [cytosol] + H2O [cytosol] + 3-(n-Morpholino)Propanesulfonic Acid [periplasm] → ADP [cytosol] + H+ [cytosol] + 3-(n-Morpholino)Propanesulfonic Acid [cytosol] + phosphate [cytosol]. MOPS transport via ABC system, periplasmatic, no gene assigned.
- methanesulfonate [extracellular space] ⇌ methanesulfonate [periplasm]. methanesulfonate diffusion extracellular to periplasm, no gene assigned.
- ATP [cytosol] + H2O [cytosol] + methanesulfonate [periplasm] → ADP [cytosol] + H+ [cytosol] + methanesulfonate [cytosol] + phosphate [cytosol]. methanesulfonate transport via ABC system (periplasm), periplasmatic, no gene assigned.
- Sodium [extracellular space] ⇌ Sodium [periplasm]. Sodium diffusion extracellular to periplasm, no gene assigned.
- Nicotinate [extracellular space] ⇌ Nicotinate [periplasm]. Nicotinate diffusion extracellular to periplasm, no gene assigned.
- Nicotinate [periplasm] → Nicotinate [cytosol]. Uptake of Nicotinic Acid , periplasmatic, no gene assigned.
- Nitrosochloramphenicol [extracellular space] ⇌ Nitrosochloramphenicol [periplasm]. Nitrosochloramphenicol diffusion extracellular to periplasm, no gene assigned.
- Nitrosochloramphenicol [periplasm] ⇌ Nitrosochloramphenicol [cytosol]. Nitrosochloramphenicol transport, reversible, hypothetical reaction, periplasmatic, no gene assigned.
- Ammonium [periplasm] ⇌ Ammonium [cytosol]. Transport of Ammonium ion, periplasmatic, no gene assigned.
- Ammonium [extracellular space] ⇌ Ammonium [periplasm]. Ammonium diffusion extracellular to periplasm, no gene assigned.
- Nitrite [extracellular space] ⇌ Nitrite [periplasm]. Nitrite diffusion extracellular to periplasm, no gene assigned.
- Nitrate [extracellular space] ⇌ Nitrate [periplasm]. Nitrate diffusion extracellular to periplasm, no gene assigned.
- ATP [cytosol] + H2O [cytosol] + Nitrate [periplasm] → ADP [cytosol] + H+ [cytosol] + Nitrate [cytosol] + phosphate [cytosol]. nitrate transport via ABC system, periplasmatic (EC 3.6.3.26), no gene assigned.
- H+ [periplasm] + Nitrate [periplasm] → H+ [cytosol] + Nitrate [cytosol]. nitrate transport in via proton symport, periplasmatic, no gene assigned.
- Nitrazepam, Benzalin, Neozepam [extracellular space] ⇌ Nitrazepam, Benzalin, Neozepam [periplasm]. Nitrazepam, Benzalin, Neozepam diffusion extracellular to periplasm, no gene assigned.
- Nitrazepam, Benzalin, Neozepam [periplasm] ⇌ Nitrazepam, Benzalin, Neozepam [cytosol]. Nitrazepam transport, reversible, hypothetical reaction, periplasmatic, no gene assigned.
- O2 [periplasm] → O2 [cytosol]. O2 transport in via diffusion, periplasmatic, no gene assigned.
- O2 [extracellular space] ⇌ O2 [periplasm]. O2 diffusion extracellular to periplasm, no gene assigned.
- octadecanoate (n-C18:0) [extracellular space] ⇌ octadecanoate (n-C18:0) [periplasm]. octadecanoate (n-C18:0) diffusion extracellular to periplasm, no gene assigned.
- H+ [periplasm] + octadecanoate (n-C18:0) [periplasm] → H+ [cytosol] + octadecanoate (n-C18:0) [cytosol]. Octadecanoate transport via proton symport, periplasmatic, no gene assigned.
- oxalate(2-) [cytosol] → oxalate(2-) [periplasm]. Oxalate secretion by diffusion, periplasmatic, no gene assigned.
- oxalate(2-) [extracellular space] ⇌ oxalate(2-) [periplasm]. oxalate(2-) diffusion extracellular to periplasm, no gene assigned.
- phenylacetate [extracellular space] ⇌ phenylacetate [periplasm]. phenylacetate diffusion extracellular to periplasm, no gene assigned.
- H+ [periplasm] + phenylacetate [periplasm] ⇌ H+ [cytosol] + phenylacetate [cytosol]. phenylacetate transport in via proton symporter, periplasmatic, no gene assigned.
- Lead [extracellular space] ⇌ Lead [periplasm]. Lead diffusion extracellular to periplasm, no gene assigned.
- ATP [cytosol] + H2O [cytosol] + Lead [cytosol] → ADP [cytosol] + H+ [cytosol] + Lead [periplasm] + phosphate [cytosol]. Lead (Pb+2) ABC transporter, periplasmatic, no gene assigned.
- Protoheme [extracellular space] ⇌ Protoheme [periplasm]. Protoheme diffusion extracellular to periplasm, no gene assigned.
- ATP [cytosol] + H2O [cytosol] + Protoheme [periplasm] → ADP [cytosol] + H+ [cytosol] + Protoheme [cytosol] + phosphate [cytosol]. Heme transport via ABC system, periplasmatic, no gene assigned.
- L-phenylalanine [extracellular space] ⇌ L-phenylalanine [periplasm]. L-phenylalanine diffusion extracellular to periplasm, no gene assigned.
- H+ [periplasm] + L-phenylalanine [periplasm] → H+ [cytosol] + L-phenylalanine [cytosol]. L-phenylalanine transport via proton symport, periplasmatic, no gene assigned.
- L-phenylalanine [periplasm] ⇌ L-phenylalanine [cytosol]. Transport of L-Phenylalanine  via Diffusion, periplasmatic, no gene assigned.
- keto-phenylpyruvate [extracellular space] ⇌ keto-phenylpyruvate [periplasm]. keto-phenylpyruvate diffusion extracellular to periplasm, no gene assigned.
- H+ [periplasm] + keto-phenylpyruvate [periplasm] ⇌ H+ [cytosol] + keto-phenylpyruvate [cytosol]. Phenylpyruvate transport in via proton symport reversible, periplasmatic, no gene assigned.
- Pimelate [extracellular space] ⇌ Pimelate [periplasm]. Pimelate diffusion extracellular to periplasm, no gene assigned.
- Pimelate [periplasm] ⇌ Pimelate [cytosol]. pimelate transport via diffusion, reversible, periplasmatic, no gene assigned.
- ATP [cytosol] + H2O [cytosol] + phosphate [periplasm] → ADP [cytosol] + H+ [cytosol] + 2 phosphate [cytosol]. phosphate transport via ABC system, periplasmatic, no gene assigned.
- H+ [periplasm] + phosphate [periplasm] → H+ [cytosol] + phosphate [cytosol]. PIt6b irreversible, periplasmatic, no gene assigned.
- 3 Sodium [periplasm] + phosphate [periplasm] → 3 Sodium [cytosol] + phosphate [cytosol]. PIt7ir, periplasmatic, no gene assigned.
- phosphate [extracellular space] ⇌ phosphate [periplasm]. hydrogenphosphate diffusion extracellular to periplasm, no gene assigned.
- (R)-Pantothenate [extracellular space] ⇌ (R)-Pantothenate [periplasm]. (R)-Pantothenate diffusion extracellular to periplasm, no gene assigned.
- Sodium [periplasm] + (R)-Pantothenate [periplasm] → Sodium [cytosol] + (R)-Pantothenate [cytosol]. Pantothenate sodium symporter, periplasmatic, no gene assigned.
- H+ [cytosol] + Diphosphate [cytosol] → H+ [periplasm] + Diphosphate [periplasm]. Diphosphate export via proton symport, periplasmatic, no gene assigned.
- Diphosphate [extracellular space] ⇌ Diphosphate [periplasm]. Diphosphate diffusion extracellular to periplasm, no gene assigned.
- L-proline [extracellular space] ⇌ L-proline [periplasm]. L-proline diffusion extracellular to periplasm, no gene assigned.
- L-proline [periplasm] ⇌ L-proline [cytosol]. Transport of Proline via Pat4, periplasmatic, no gene assigned.
- ATP [cytosol] + H2O [cytosol] + L-proline [periplasm] → ADP [cytosol] + H+ [cytosol] + phosphate [cytosol] + L-proline [cytosol]. L-proline transport via ABC system, periplasmatic, no gene assigned.
- H+ [periplasm] + L-proline [periplasm] → H+ [cytosol] + L-proline [cytosol]. L proline transport in via proton symport, periplasmatic, no gene assigned.
- Sodium [periplasm] + L-proline [periplasm] → Sodium [cytosol] + L-proline [cytosol]. Na+/Proline-L Symporter, periplasmatic, no gene assigned.
- Riboflavin [extracellular space] ⇌ Riboflavin [periplasm]. Riboflavin diffusion extracellular to periplasm, no gene assigned.
- H+ [periplasm] + Riboflavin [periplasm] ⇌ H+ [cytosol] + Riboflavin [cytosol]. riboflavin transport in via proton symport reversible, periplasmatic, no gene assigned.
- Salicin [extracellular space] ⇌ Salicin [periplasm]. Salicin diffusion extracellular to periplasm, no gene assigned.
- Phosphoenolpyruvate [cytosol] + Salicin [periplasm] → Pyruvate [cytosol] + Salicin 6-phosphate [cytosol]. salicin transport via PEP:Pyr PTS, periplasmatic, no gene assigned.
- D-glucitol [extracellular space] ⇌ D-glucitol [periplasm]. D-glucitol diffusion extracellular to periplasm, no gene assigned.
- Phosphoenolpyruvate [cytosol] + D-glucitol [periplasm] → Pyruvate [cytosol] + D-Sorbitol 6-phosphate [cytosol]. D sorbitol transport via PEPPyr PTS, periplasmatic, no gene assigned.
- D-serine [extracellular space] ⇌ D-serine [periplasm]. D-serine diffusion extracellular to periplasm, no gene assigned.
- H+ [periplasm] + D-serine [periplasm] ⇌ H+ [cytosol] + D-serine [cytosol]. d_Serine transport via proton symport, periplasmatic, no gene assigned.
- L-serine [extracellular space] ⇌ L-serine [periplasm]. L-serine diffusion extracellular to periplasm, no gene assigned.
- H+ [periplasm] + L-serine [periplasm] ⇌ H+ [cytosol] + L-serine [cytosol]. L-serine reversible transport via proton symport, periplasmatic, no gene assigned.
- sulfate [extracellular space] ⇌ sulfate [periplasm]. sulfate diffusion extracellular to periplasm, no gene assigned.
- H+ [periplasm] + sulfate [periplasm] ⇌ H+ [cytosol] + sulfate [cytosol]. sulfate transport in via proton symport, periplasmatic, no gene assigned.
- ATP [cytosol] + H2O [cytosol] + sulfate [periplasm] → ADP [cytosol] + H+ [cytosol] + phosphate [cytosol] + sulfate [cytosol]. sulfate transport via ABC system, periplasmatic (EC 3.6.3.25), no gene assigned.
- Spermidine [extracellular space] ⇌ Spermidine [periplasm]. Spermidine diffusion extracellular to periplasm, no gene assigned.
- ATP [cytosol] + H2O [cytosol] + Spermidine [periplasm] → ADP [cytosol] + H+ [cytosol] + phosphate [cytosol] + Spermidine [cytosol]. spermidine transport via ABC system, periplasmatic (EC 3.6.3.31), no gene assigned.
- Succinate [extracellular space] ⇌ Succinate [periplasm]. Succinate diffusion extracellular to periplasm, no gene assigned.
- 2 H+ [periplasm] + Succinate [periplasm] → 2 H+ [cytosol] + Succinate [cytosol]. succinate transport via proton symport (2 H), periplasmatic, no gene assigned.
- Succinate [cytosol] ⇌ Succinate [periplasm]. Succinate transport via diffusion, periplasmatic, no gene assigned.
- Sucrose [extracellular space] ⇌ Sucrose [periplasm]. Sucrose diffusion extracellular to periplasm, no gene assigned.
- Phosphoenolpyruvate [cytosol] + Sucrose [periplasm] → Pyruvate [cytosol] + Sucrose 6-phosphate [cytosol]. sucrose transport via PEP:Pyr PTS, periplasmatic, no gene assigned.
- sulfoacetate [extracellular space] ⇌ sulfoacetate [periplasm]. sulfoacetate diffusion extracellular to periplasm, no gene assigned.
- ATP [cytosol] + H2O [cytosol] + sulfoacetate [periplasm] → ADP [cytosol] + H+ [cytosol] + phosphate [cytosol] + sulfoacetate [cytosol]. sulfoacetate transport via ABC system, periplasmatic, no gene assigned.
- Taurine [extracellular space] ⇌ Taurine [periplasm]. Taurine diffusion extracellular to periplasm, no gene assigned.
- ATP [cytosol] + H2O [cytosol] + Taurine [periplasm] → ADP [cytosol] + H+ [cytosol] + phosphate [cytosol] + Taurine [cytosol]. taurine transport via ABC system, periplasmatic (EC 3.6.3.36), no gene assigned.
- Thiamin [extracellular space] ⇌ Thiamin [periplasm]. Thiamin diffusion extracellular to periplasm, no gene assigned.
- H+ [cytosol] + Thiamin [periplasm] ⇌ H+ [periplasm] + Thiamin [cytosol]. Thiamine Transport in via Proton Antiport, periplasmatic, no gene assigned.
- Trehalose [extracellular space] ⇌ Trehalose [periplasm]. Trehalose diffusion extracellular to periplasm, no gene assigned.
- Phosphoenolpyruvate [cytosol] + Trehalose [periplasm] → Pyruvate [cytosol] + alpha,alpha-Trehalose 6-phosphate [cytosol]. trehalose transport via PEP:Pyr PTS, periplasmatic (EC 2.7.1.69), no gene assigned.
- L-tryptophan [extracellular space] ⇌ L-tryptophan [periplasm]. L-tryptophan diffusion extracellular to periplasm, no gene assigned.
- H+ [periplasm] + L-tryptophan [periplasm] ⇌ H+ [cytosol] + L-tryptophan [cytosol]. L-tryptophan reversible transport via proton symport, periplasmatic, no gene assigned.
- thiosulfate(2-) [extracellular space] ⇌ thiosulfate(2-) [periplasm]. thiosulfate(2-) diffusion extracellular to periplasm, no gene assigned.
- ATP [cytosol] + H2O [cytosol] + thiosulfate(2-) [periplasm] → ADP [cytosol] + H+ [cytosol] + phosphate [cytosol] + thiosulfate(2-) [cytosol]. thiosulfate transport via ABC system, periplasmatic (EC 3.6.3.25), no gene assigned.
- tetradecanoate (n-C14:0) [extracellular space] ⇌ tetradecanoate (n-C14:0) [periplasm]. tetradecanoate (n-C14:0) diffusion extracellular to periplasm, no gene assigned.
- H+ [periplasm] + tetradecanoate (n-C14:0) [periplasm] → H+ [cytosol] + tetradecanoate (n-C14:0) [cytosol]. Tetradecanoate transport via proton symport, periplasmatic, no gene assigned.
- L-tyrosine [extracellular space] ⇌ L-tyrosine [periplasm]. L-tyrosine diffusion extracellular to periplasm, no gene assigned.
- H+ [periplasm] + L-tyrosine [periplasm] ⇌ H+ [cytosol] + L-tyrosine [cytosol]. L-tyrosine reversible transport via proton symport, periplasmatic, no gene assigned.
- uracil [extracellular space] ⇌ uracil [periplasm]. uracil diffusion extracellular to periplasm, no gene assigned.
- H+ [periplasm] + uracil [periplasm] → H+ [cytosol] + uracil [cytosol]. uracil transport in via proton symport, periplasmatic, no gene assigned.
- L-valine [extracellular space] ⇌ L-valine [periplasm]. L-valine diffusion extracellular to periplasm, no gene assigned.
- H+ [periplasm] + L-valine [periplasm] ⇌ H+ [cytosol] + L-valine [cytosol]. L-valine reversible transport via proton symport, periplasmatic, no gene assigned.
- Xanthine [extracellular space] ⇌ Xanthine [periplasm]. Xanthine diffusion extracellular to periplasm, no gene assigned.
- H+ [periplasm] + Xanthine [periplasm] → H+ [cytosol] + Xanthine [cytosol]. xanthine transport in via proton symport, periplasmatic, no gene assigned.

Subsystem: Transport, periplasmatic